Cardiolipin Biosynthesis CL(a-15:0/17:0/a-17:0/i-17:0) (SMP0665041)

Organism: Rattus norvegicus
Category: Metabolite Pathway / Metabolic
Propagated by homology from SMP0224529

Description
Cardiolipin (CL) is an important component of the inner mitochondrial membrane where it constitutes about 20% of the total lipid composition. It is essential for the optimal function of numerous enzymes that are involved in mitochondrial energy metabolism (Wikipedia). Cardiolipin biosynthesis occurs mainly in the mitochondria, but there also exists an alternative synthesis route for CDP-diacylglycerol that takes place in the endoplasmic reticulum. This second route may supplement this pathway. All membrane-localized enzymes are coloured dark green in the image. First, dihydroxyacetone phosphate (or glycerone phosphate) from glycolysis is used by the cytosolic enzyme glycerol-3-phosphate dehydrogenase [NAD(+)] to synthesize sn-glycerol 3-phosphate. Second, the mitochondrial outer membrane enzyme glycerol-3-phosphate acyltransferase esterifies an acyl-group to the sn-1 position of sn-glycerol 3-phosphate to form 1-acyl-sn-glycerol 3-phosphate (lysophosphatidic acid or LPA). Third, the enzyme 1-acyl-sn-glycerol-3-phosphate acyltransferase converts LPA into phosphatidic acid (PA or 1,2-diacyl-sn-glycerol 3-phosphate) by esterifying an acyl-group to the sn-2 position of the glycerol backbone. PA is then transferred to the inner mitochondrial membrane to continue cardiolipin synthesis. Fourth, magnesium-dependent phosphatidate cytidylyltransferase catalyzes the conversion of PA into CDP-diacylglycerol. Fifth, CDP-diacylglycerol--glycerol-3-phosphate 3-phosphatidyltransferase synthesizes phosphatidylglycerophosphate (PGP). Sixth, phosphatidylglycerophosphatase and protein-tyrosine phosphatase dephosphorylates PGP to form phosphatidylglycerol (PG). Last, cardiolipin synthase catalyzes the synthesis of cardiolipin by transferring a phosphatidyl group from a second CDP-diacylglycerol to PG. It requires a divalent metal cation cofactor.

References
PMID 15057822, PMID 22673903, PMID 15489334, PMID 15632090